# Penicillin and cephalosporin biosynthesis - Stenotrophomonas sp. 169
KEGG pathway steq00311
Organism: Stenotrophomonas sp. 169 (Prokaryotes > Bacteria > other Gammaproteobacteria > Stenotrophomonas)
Projected from a reference pathway through KEGG orthologs, so not all of it need apply to this organism.
Only part of this genome's gene assignments is listed here.
Class: Metabolism > Biosynthesis of other secondary metabolites

[Reactions]
Penicillin => 6-Aminopenicillanate. Penicillin + H2O <=> Carboxylate + 6-Aminopenicillanate (R02170, EC 3.5.1.11). Catalysed by penicillin G amidase: ICJ04_12505.
Penicillin => Penicilloic acid. Penicillin + H2O <=> Penicilloic acid (R06363, EC 3.5.2.6). Catalysed by beta-lactamase class A: bla (ICJ04_13580).
